GCA_000026225.1 (dienerlab/2026_strain_course): acyl-[acyl-carrier protein] thioesterase pathway
Organism: an organism or community that the file does not name
5 reactions and 3 genes.

1. Dodecanoyl-[acyl-carrier-protein] hydrolase (rxn06556_c0), EC 3.1.2.14
   H2O + Dodecanoyl-ACP -> H+ + ACP + ddca  (cytosol)
   Genes: CU928158_2_3272 or CU928158_2_492 or CU928158_2_505

2. fatty-acyl-ACP hydrolase (rxn08433_c0), EC 3.1.2.14
   H2O + Decanoyl-ACP -> H+ + ACP + Decanoate  (cytosol)
   Genes: CU928158_2_505

3. fatty-acyl-ACP hydrolase (rxn08434_c0), EC 3.1.2.14
   H2O + Myristoyl-ACP -> H+ + ACP + Myristic acid  (cytosol)
   Genes: CU928158_2_505

4. fatty-acyl-ACP hydrolase (rxn08438_c0), EC 3.1.2.14
   H2O + Octanoyl-ACP -> H+ + ACP + octanoate  (cytosol)
   Genes: CU928158_2_505

5. fatty-acyl-ACP hydrolase (rxn09456_c0), EC 3.1.2.14
   H2O + Octadecanoyl-ACP -> H+ + ACP + ocdca  (cytosol)
   Genes: CU928158_2_505